Biotin metabolism in Mycobacterium tuberculosis KZN 4207
Subsystem of Path2Models BMID000000141984, a genome-scale metabolic model of Mycobacterium tuberculosis KZN 4207. It holds 10 reactions and 14 genes.
The model assigns no subsystems; reactions are grouped by the KEGG pathway of their KEGG reaction, so a group may be only a fragment of its pathway. Arrows are two-way because the pipeline did not curate directions.

1. Biotinyl-5'-AMP:apo-[carboxylase] ligase (AMP-forming), EC 6.3.4.10, 6.3.4.11, 6.3.4.15, 6.3.4.9
   H(+) + AMP + Holo-[carboxylase] <-> biotinyl-5'-AMP + Apo-[carboxylase]  (intracellular)
   Genes: TBSG_03350

2. biotin:CoA ligase (AMP-forming), EC 6.2.1.11, 6.3.4.10, 6.3.4.11, 6.3.4.15, 6.3.4.9
   H(+) + ATP + biotin <-> diphosphate(3-) + biotinyl-5'-AMP  (intracellular)
   Genes: TBSG_03350

3. 6-Carboxyhyxanoate:CoA ligase (AMP-forming), EC 6.2.1.14
   diphosphate(3-) + AMP + pimeloyl-CoA(5-) <-> CoA + pimelate(2-) + ATP  (intracellular)
   Genes: MetaCyc_GH4Y_34_MONOMER

4. dethiobiotin:sulfur sulfurtransferase, EC 2.8.1.6
   2 H(+) + dethiobiotin(1-) + 2 S-adenosyl-L-methionine + 2 e(-) + a sulfur acceptor <-> biotin + 2 5'-deoxyadenosine + 2 L-methionine zwitterion  (intracellular)
   Genes: TBSG_02416

5. 7,8-Diaminononanoate:carbon-dioxide cyclo-ligase, EC 6.3.3.3
   3 H(+) + dethiobiotin(1-) + ADP + phosphate <-> 7,8-diaminononanoate cation + CO(2) + ATP  (intracellular)
   Genes: TBSG_02420 or MetaCyc_GH4Y_2452_MONOMER

6. 6-Carboxyhexanoyl-CoA:L-alanine C-carboxyhexanoyltransferase (decarboxylating), EC 2.3.1.47
   H(+) + L-alanine zwitterion + pimeloyl-CoA(5-) <-> 8-amino-7-oxononanoic acid zwitterion + CoA + CO(2)  (intracellular)
   Genes: TBSG_00031 or TBSG_02421 or MetaCyc_GH4Y_34_MONOMER or MetaCyc_GH4Y_2453_MONOMER

7. S-Adenosyl-L-methionine:8-amino-7-oxononanoate aminotransferase, EC 2.6.1.62
   8-amino-7-oxononanoic acid zwitterion + S-adenosyl-L-methionine <-> 7,8-diaminononanoate cation + S-adenosyl-4-methylthio-2-oxobutanoate  (intracellular)
   Genes: TBSG_02422 or MetaCyc_GH4Y_2454_MONOMER

8. RXN-11484.c, EC 2.3.1.47
   8-amino-7-oxononanoic acid zwitterion + CO(2) + holo-[acyl-carrier protein] <-> Pimelyl-[acyl-carrier protein] + L-alanine zwitterion  (intracellular)
   Genes: TBSG_00031 or TBSG_02421

9. 3-hydroxyglutaryl-[acp]-methyl-ester:NADP+ oxidoreductase, EC 1.1.1.100
   H(+) + NADPH + 3-Ketoglutaryl-[acp] methyl ester <-> NADP(+) + 3-Hydroxyglutaryl-[acp] methyl ester  (intracellular)
   Genes: TBSG_00247 or TBSG_02642 or TBSG_03569 or TBSG_03625

10. 3-hydroxypimeloyl-[acp]-methyl-ester:NADP+ oxidoreductase, EC 1.1.1.100
   H(+) + NADPH + 3-Ketopimeloyl-[acp] methyl ester <-> NADP(+) + 3-Hydroxypimeloyl-[acp] methyl ester  (intracellular)
   Genes: TBSG_00247 or TBSG_02642 or TBSG_03569 or TBSG_03625